SRR9275192.asm1 (Gibbons-Lab/2021_microbiome_course_data): Cofactor and Prosthetic Group Biosynthesis
Organism: an organism or community that the file does not name
105 reactions and 71 genes.
The model file names no subsystems; reactions are grouped by the subsystem or pathway that their identifiers have in BiGG, VMH, KEGG or MetaCyc, so a group may be only a fragment of its pathway.

reaction | equation | compartment | EC | gene rule | PMID
4-amino-4-deoxychorismate synthase | Chorismate + L-Glutamine => 4-amino-4-deoxychorismate + L-Glutamate | cytosol | 2.6.1.85 | k141_3_20 or k141_5_8 or (k141_3_20 and k141_5_8) | -
4-aminobenzoate synthase | 4-amino-4-deoxychorismate => 4-Aminobenzoate + H+ + Pyruvate | cytosol | 4.1.3.38 | k141_3_20 | -
Dihydropteroate synthase | 4-Aminobenzoate + 6-hydroxymethyl-dihydropterin pyrophosphate => Dihydropteroate + Diphosphate | cytosol | 2.5.1.15 | k141_16_51 | -
Dihydrofolate synthase | ATP + Dihydropteroate + L-Glutamate => ADP + 7,8-Dihydrofolate + H+ + Phosphate | cytosol | 6.3.2.12, 6.3.2.17 | k141_54_149 | -
Dihydrofolate reductase | 7,8-Dihydrofolate + H+ + NADPH <=> NADP+ + 5,6,7,8-Tetrahydrofolate | cytosol | 1.5.1.3 | k141_16_51 or k141_16_70 or k141_16_72 | -
1-deoxy-D-xylulose 5-phosphate synthase | Glyceraldehyde 3-phosphate + H+ + Pyruvate => CO2 + 1-deoxy-D-xylulose 5-phosphate | cytosol | 2.2.1.7 | k141_52_23 | -
1-deoxy-D-xylulose reductoisomerase | 1-deoxy-D-xylulose 5-phosphate + H+ + NADPH => 2-C-methyl-D-erythritol 4-phosphate + NADP+ | cytosol | 1.1.1.267 | k141_11_127 | -
2-C-methyl-D-erythritol 4-phosphate cytidylyltransferase | 2-C-methyl-D-erythritol 4-phosphate + CTP + H+ => 4-(cytidine 5'-diphospho)-2-C-methyl-D-erythritol + Diphosphate | cytosol | 2.7.7.60 | k141_65_40 | -
4-(cytidine 5'-diphospho)-2-C-methyl-D-erythritol kinase | 4-(cytidine 5'-diphospho)-2-C-methyl-D-erythritol + ATP => 2-phospho-4-(cytidine 5'-diphospho)-2-C-methyl-D-erythritol + ADP + H+ | cytosol | 2.7.1.148 | k141_23_46 | -
2-C-methyl-D-erythritol 2,4-cyclodiphosphate synthase | 2-phospho-4-(cytidine 5'-diphospho)-2-C-methyl-D-erythritol => 2-C-methyl-D-erythritol 2,4-cyclodiphosphate + CMP | cytosol | 4.6.1.12 | k141_52_158 | -
2C-methyl-D-erythritol 2,4 cyclodiphosphate dehydratase | 2-C-methyl-D-erythritol 2,4-cyclodiphosphate + NADH => 1-hydroxy-2-methyl-2-(E)-butenyl 4-diphosphate + H2O + NAD+ | cytosol | - | k141_11_128 | -
1-hydroxy-2-methyl-2-(E)-butenyl 4-diphosphate reductase (dmpp) | 1-hydroxy-2-methyl-2-(E)-butenyl 4-diphosphate + H+ + NADH => Dimethylallyl diphosphate + H2O + NAD+ | cytosol | 1.17.1.2 | k141_52_163 or k141_54_141 | -
Dimethylallyltranstransferase | Dimethylallyl diphosphate + Isopentenyl diphosphate => Geranyl diphosphate + Diphosphate | cytosol | 2.5.1.1 | k141_54_75 | -
Geranyltranstransferase | Geranyl diphosphate + Isopentenyl diphosphate => Farnesyl diphosphate + Diphosphate | cytosol | 2.5.1.10 | k141_11_131 or k141_54_75 | -
Octaprenyl pyrophosphate synthase | Farnesyl diphosphate + 5 Isopentenyl diphosphate => All-trans-Octaprenyl diphosphate + 5 Diphosphate | cytosol | 2.5.1.90 | k141_54_75 | -
1,4-dihydroxy-2-naphthoate octaprenyltransferase | 1,4-Dihydroxy-2-naphthoate + All-trans-Octaprenyl diphosphate => 2-Demethylmenaquinone 8 + CO2 + H+ + Diphosphate | cytosol | - | k141_16_83 | -
S-adenosylmethione:2-demethylmenaquinone methyltransferase | 2-Demethylmenaquinone 8 + S-Adenosyl-L-methionine => S-Adenosyl-L-homocysteine + H+ + Menaquinone 8 | cytosol | - | - | -
L-aspartate oxidase | L-Aspartate + Menaquinone 8 => H+ + Iminoaspartate + Menaquinol 8 | cytosol | - | k141_54_126 | -
Quinolinate synthase | Dihydroxyacetone phosphate + Iminoaspartate => 2 H2O + Phosphate + Quinolinate | cytosol | 2.5.1.72 | k141_54_127 | -
Nicotinate-nucleotide diphosphorylase (carboxylating) | 2 H+ + 5-Phospho-alpha-D-ribose 1-diphosphate + Quinolinate => CO2 + Nicotinate D-ribonucleotide + Diphosphate | cytosol | 2.4.2.19 | k141_54_125 | -
1,4-dihydroxy-2-naphthoate octaprenyltransferase | 1,4-Dihydroxy-2-naphthoate + H+ + All-trans-Octaprenyl diphosphate => 2-Demethylmenaquinol 8 + CO2 + Diphosphate | cytosol | 2.5.1.74 | k141_16_83 | -
Hydroxybenzoate octaprenyltransferase | 4-Hydroxybenzoate + All-trans-Octaprenyl diphosphate => 3-Octaprenyl-4-hydroxybenzoate + Diphosphate | cytosol | 2.5.1.39 | - | -
Octaprenyl-hydroxybenzoate decarboxylase | 3-Octaprenyl-4-hydroxybenzoate + H+ => 2-Octaprenylphenol + CO2 | cytosol | 4.1.1.98 | - | -
2-Octaprenylphenol hydroxylase | 2-Octaprenylphenol + 0.5 O2 => 2-Octaprenyl-6-hydroxyphenol | cytosol | - | k141_27_86 | -
Undecaprenyl diphosphate synthase | Farnesyl diphosphate + 8 Isopentenyl diphosphate + H+ => 8 Diphosphate + Undecaprenyl diphosphate | cytosol | 2.5.1.31 | k141_11_131 | -
1-hydroxy-2-methyl-2-(E)-butenyl 4-diphosphate reductase (ipdp) | 1-hydroxy-2-methyl-2-(E)-butenyl 4-diphosphate + H+ + NADH => H2O + Isopentenyl diphosphate + NAD+ | cytosol | 1.17.1.2 | k141_52_163 or k141_54_141 | -
Thiazole phosphate synthesis | ATP + L-Cysteine + 1-deoxy-D-xylulose 5-phosphate + L-Tyrosine => 4-Hydroxy-benzyl alcohol + 4-Methyl-5-(2-phosphoethyl)-thiazole + L-Alanine + AMP + CO2 + H2O + H+ + Diphosphate | cytosol | - | k141_52_102 or k141_52_103 or k141_54_124 or (k141_52_102 and k141_52_103) or (k141_52_102 and k141_54_124) or (k141_52_103 and k141_54_124) or (k141_52_102 and k141_52_103 and k141_54_124) | -
Thiamine-phosphate diphosphorylase | 2-Methyl-4-amino-5-hydroxymethylpyrimidine diphosphate + 4-Methyl-5-(2-phosphoethyl)-thiazole + H+ => Diphosphate + Thiamin monophosphate | cytosol | 2.5.1.3 | k141_11_143 or k141_11_145 | -
Thiamine-phosphate kinase | ATP + Thiamin monophosphate => ADP + Thiamine diphosphate | cytosol | 2.7.4.16 | - | -
Thiamin pyrophosphatase | H2O + Thiamine diphosphate => H+ + Phosphate + Thiamin monophosphate | cytosol | 3.6.1.-, 3.6.1.15 | k141_14_33 | -
Alanine transaminase | L-Alanine + Pyridoxal 5'-phosphate => Pyridoxamine 5'-phosphate + Pyruvate | cytosol | - | k141_52_124 | -
Hypothetical enyme | H2O + Pyridoxamine 5'-phosphate => Phosphate + Pyridoxamine | cytosol | 3.1.3.74 | - | -
Pyridoxamine kinase | ATP + Pyridoxamine => ADP + H+ + Pyridoxamine 5'-phosphate | cytosol | 2.7.1.35 | k141_32_11 | -
Glutamyl-tRNA synthetase | ATP + L-Glutamate + TRNA (Glu) => AMP + L-Glutamyl-tRNA(Glu) + Diphosphate | cytosol | 6.1.1.17, 6.1.1.24 | k141_56_2 | -
Glutamyl-tRNA reductase | L-Glutamyl-tRNA(Glu) + H+ + NADPH => L-Glutamate 1-semialdehyde + NADP+ + TRNA (Glu) | cytosol | 1.2.1.70 | - | -
Glutamate-1-semialdehyde aminotransferase | L-Glutamate 1-semialdehyde <=> 5-Amino-4-oxopentanoate | cytosol | 5.4.3.8 | k141_23_14 | -
Porphobilinogen synthase | 2 5-Amino-4-oxopentanoate => 2 H2O + H+ + Porphobilinogen | cytosol | 4.2.1.24 | - | -
Pyridoxal 5-phosphate synthase | Glyceraldehyde 3-phosphate + L-Glutamine + D-Ribulose 5-phosphate <=> L-Glutamate + 3 H2O + H+ + Phosphate + Pyridoxal 5'-phosphate | cytosol | 4.3.3.6 | k141_52_10 or (k141_52_10 and k141_52_11) | -
D-alanine transaminase | D-Alanine + Pyridoxal 5'-phosphate => Pyridoxamine 5'-phosphate + Pyruvate | cytosol | - | k141_52_124 | -
Pyridoxal 5-phosphate phosphatase | H2O + Pyridoxal 5'-phosphate => Phosphate + Pyridoxal | cytosol | 3.1.3.74 | k141_66_52 | -
4-amino-2-methyl-5-phosphomethylpyrimidine synthetase | 5-amino-1-(5-phospho-D-ribosyl)imidazole + H2O + NAD+ => 4-Amino-2-methyl-5-phosphomethylpyrimidine + 2 Formate + 3 H+ + NADH | cytosol | - | k141_11_145 | -
Phosphomethylpyrimidine kinase | 4-Amino-2-methyl-5-phosphomethylpyrimidine + ATP => 2-Methyl-4-amino-5-hydroxymethylpyrimidine diphosphate + ADP | cytosol | 2.7.4.7 | k141_11_143 or k141_32_11 | -
5-amino-6-(5-phosphoribosylamino)uracil reductase | 5-Amino-6-(5'-phosphoribosylamino)uracil + H+ + NADPH => 5-Amino-6-(5'-phosphoribitylamino)uracil + NADP+ | cytosol | 1.1.1.193 | k141_2_19 | -
Pyrimidine phosphatase | 5-Amino-6-(5'-phosphoribitylamino)uracil + H2O => 4-(1-D-Ribitylamino)-5-aminouracil + Phosphate | cytosol | 3.1.3.-, 3.1.3.104 | - | -
Riboflavin synthase | 4-(1-D-Ribitylamino)-5-aminouracil + 3,4-dihydroxy-2-butanone 4-phosphate => 6,7-Dimethyl-8-(1-D-ribityl)lumazine + 2 H2O + Phosphate | cytosol | 2.5.1.78, 2.5.1.9 | - | -
Riboflavin synthase | 2 6,7-Dimethyl-8-(1-D-ribityl)lumazine => 4-(1-D-Ribitylamino)-5-aminouracil + Riboflavin C17H20N4O6 | cytosol | 2.5.1.9 | - | -
Riboflavin kinase | ATP + Riboflavin C17H20N4O6 => ADP + FMN C17H19N4O9P + H+ | cytosol | 2.7.1.26 | k141_16_115 | -
FMN adenylyltransferase | ATP + FMN C17H19N4O9P + H+ => FAD + Diphosphate | cytosol | 2.7.7.2 | k141_16_115 | -
FMN reductase | FMN C17H19N4O9P + H+ + NADH => Reduced FMN + NAD+ | cytosol | 1.5.1.-, 1.5.1.36, 1.5.1.39, 1.5.1.41, 1.5.1.42 | - | -
L-aspartate oxidase | L-Aspartate + Ubiquinone-8 => H+ + Iminoaspartate + Ubiquinol-8 | cytosol | - | k141_54_126 | -
L-aspartate oxidase | L-Aspartate + Fumarate => H+ + Iminoaspartate + Succinate | cytosol | 1.5.99 | k141_54_126 | -
L-aspartate oxidase | L-Aspartate + O2 => Hydrogen peroxide + H+ + Iminoaspartate | cytosol | 1.4.3.16 | k141_54_126 | -
3,4-Dihydroxy-2-butanone-4-phosphate synthase | D-Ribulose 5-phosphate => 3,4-dihydroxy-2-butanone 4-phosphate + Formate | cytosol | 4.1.99.12 | - | -
1-Deoxy-D-xylulose kinase | ATP + 1-deoxy-D-xylulose => ADP + 1-deoxy-D-xylulose 5-phosphate + H+ | cytosol | 2.7.1 | k141_16_20 | -
Erythrose 4-phosphate dehydrogenase | D-Erythrose 4-phosphate + H2O + NAD+ <=> 4-Phospho-D-erythronate + 2 H+ + NADH | cytosol | 1.2.1.72 | k141_54_139 | -
Erythronate 4-phosphate (4per) dehydrogenase | 4-Phospho-D-erythronate + NAD+ <=> H+ + NADH + 2-Oxo-3-hydroxy-4-phosphobutanoate | cytosol | 1.1.1.290 | k141_34_24 | -
R01195 | Reduced ferredoxin + H+ + NADP+ => Oxidized ferredoxin + NADPH | cytosol | - | k141_56_77 | -
GDP diphosphokinase | ATP + GDP => AMP + H+ + Guanosine 3',5'-bis(diphosphate) | cytosol | 2.7.6.5 | k141_54_62 or k141_54_96 | -
Guanosine-3',5'-bis(diphosphate) 3'-diphosphatase | H2O + Guanosine 3',5'-bis(diphosphate) => GDP + Diphosphate | cytosol | 3.1.7.2 | k141_54_62 or k141_54_96 | -
Glutathione oxidoreductase | Oxidized glutathione + H+ + NADPH <=> 2 Reduced glutathione + NADP+ | cytosol | 1.8.1.7 | k141_16_109 | -
Glutathione hydralase (periplasmic) | Reduced glutathione + H2O => Cys Gly + L-Glutamate | periplasm | 3.4.19.13 | - | -
GTP cyclohydrolase I | GTP + H2O => 2-Amino-4-hydroxy-6-(erythro-1,2,3-trihydroxypropyl)dihydropteridine triphosphate + Formate + H+ | cytosol | 3.5.4.16 | k141_16_52 | -
Dihydroneopterin triphosphate pyrophosphatase | 2-Amino-4-hydroxy-6-(erythro-1,2,3-trihydroxypropyl)dihydropteridine triphosphate + H2O => Dihydroneopterin monophosphate + H+ + Diphosphate | cytosol | 3.6.1.67 | k141_27_68 or k141_43_57 or k141_8_7 | -
Dihydroneopterin monophosphate dephosphorylase | Dihydroneopterin monophosphate + H2O => Dihydroneopterin + Phosphate | cytosol | 3.6.1.- | k141_27_68 or k141_43_57 or k141_8_7 | -
Dihydroneopterin aldolase reversible | Dihydroneopterin <=> 6-hydroxymethyl dihydropterin + Glycolaldehyde | cytosol | 4.1.2.25 | k141_16_50 | -
6-hydroxymethyl-dihydropterin pyrophosphokinase | 6-hydroxymethyl dihydropterin + ATP => 6-hydroxymethyl-dihydropterin pyrophosphate + AMP + H+ | cytosol | 2.7.6.3 | k141_16_50 | -
GTP diphosphokinase | ATP + GTP => AMP + Guanosine 3'-diphosphate 5'-triphosphate + H+ | cytosol | 2.7.6.5 | k141_54_62 or k141_54_96 | -
Guanosine 3'-diphosphate 5'-triphosphate 3'-diphosphatase | Guanosine 3'-diphosphate 5'-triphosphate + H2O => GTP + Diphosphate | cytosol | 3.1.7.2 | k141_54_62 | -
Guanosine-5'-triphosphate,3'-diphosphate diphosphatase | Guanosine 3'-diphosphate 5'-triphosphate + H2O => H+ + Phosphate + Guanosine 3',5'-bis(diphosphate) | cytosol | 3.6.1.11, 3.6.1.40 | k141_28_16 or k141_52_137 | -
Hydroxyethylthiazole kinase | 4-Methyl-5-(2-hydroxyethyl)-thiazole + ATP => 4-Methyl-5-(2-phosphoethyl)-thiazole + ADP + H+ | cytosol | 2.7.1.50 | k141_11_146 | -
Hydroxymethylpyrimidine kinase (ATP) | 4-Amino-5-hydroxymethyl-2-methylpyrimidine + ATP => 4-Amino-2-methyl-5-phosphomethylpyrimidine + ADP + H+ | cytosol | 2.7.1.49 | k141_11_143 | -
Isochorismate synthase | Chorismate <=> Isochorismate | cytosol | 5.4.4.2 | - | -
Lipoyl-adenylate protein ligase | Lipoyl-AMP => AMP + Lipoate (protein bound) | cytosol | - | k141_20_13 | -
L threonine kinase | ATP + L-Threonine => ADP + H+ + L-Threonine O-3-phosphate | cytosol | 2.7.1.177 | k141_11_10 or k141_3_19 | -
NAD diphosphatase | H2O + NAD+ => AMP + 2 H+ + NMN | cytosol | 3.6.1.22, 3.6.1.9 | k141_11_83 or k141_20_18 | -
Nicotinamide-nucleotide adenylyltransferase | ATP + H+ + NMN => NAD+ + Diphosphate | cytosol | 2.7.7.1, 2.7.7.18 | k141_52_127 | -
NMN nucleosidase | H2O + NMN => H+ + Nicotinamide + Alpha-D-Ribose 5-phosphate | cytosol | 3.2.2.14 | k141_28_58 | -
PDBL_4 | Dihydroxyacetone phosphate + L-Glutamine + Alpha-D-Ribose 5-phosphate => L-Glutamate + 3 H2O + H+ + Phosphate + Pyridoxal 5'-phosphate | cytosol | - | k141_52_10 and k141_52_11 | -
NAD kinase | ATP + NAD+ => ADP + H+ + NADP+ | cytosol | 2.7.1.23 | k141_52_115 | -
NAD synthase (nh3) | ATP + Deamino-NAD+ + Ammonium => AMP + H+ + NAD+ + Diphosphate | cytosol | 6.3.1.5, 6.3.5.1 | k141_1_14 | -
Nicotinic acid mononucleotide pyrophosphorylase | ATP + H2O + Nicotinate + 5-Phospho-alpha-D-ribose 1-diphosphate => ADP + Nicotinate D-ribonucleotide + Phosphate + Diphosphate | cytosol | 6.3.4.21 | k141_65_1 | -
PDBL_3 | Dihydroxyacetone phosphate + L-Glutamine + D-Ribulose 5-phosphate => L-Glutamate + 3 H2O + H+ + Phosphate + Pyridoxal 5'-phosphate | cytosol | - | k141_52_10 and k141_52_11 | -
Phosphopantothenoylcysteine decarboxylase | N-((R)-4-Phosphopantothenoyl)-L-cysteine + H+ => CO2 + Pantetheine 4'-phosphate | cytosol | 4.1.1.36 | - | -
Pantetheine-phosphate adenylyltransferase | ATP + H+ + Pantetheine 4'-phosphate => Dephospho-CoA + Diphosphate | cytosol | 2.7.7.3 | k141_65_6 | -
Dephospho-CoA kinase | ATP + Dephospho-CoA => ADP + CoA + H+ | cytosol | 2.7.1.24 | k141_52_164 | -
O-succinylbenzoate-CoA synthase | 2-Succinyl-6-hydroxy-2,4-cyclohexadiene-1-carboxylate => H2O + O-Succinylbenzoate | cytosol | 4.2.1.113 | - | -
O-succinylbenzoate-CoA ligase | ATP + CoA + O-Succinylbenzoate => AMP + Diphosphate + O-Succinylbenzoyl-CoA | cytosol | 6.2.1.26 | k141_47_82 | -
Naphthoate synthase | O-Succinylbenzoyl-CoA => CoA + 1,4-Dihydroxy-2-naphthoate | cytosol | 4.1.3.36 | - | -
Tyrosine lyase | S-Adenosyl-L-methionine + NADPH + L-Tyrosine => P-Cresol + 5'-Deoxyadenosine + Dehydroglycine + H+ + L-Methionine + NADP+ | cytosol | 4.1.99.19 | k141_52_102 | -
5'-deoxyadenosine nuclosidase | 5'-Deoxyadenosine + H2O => 5'-deoxyribose + Adenine | cytosol | - | k141_65_34 | -
Uroporphyrinogen-III synthase | Hydroxymethylbilane => H2O + Uroporphyrinogen III | cytosol | 4.2.1.75 | - | -
Uroporphyrinogen decarboxylase (uroporphyrinogen III) | 4 H+ + Uroporphyrinogen III => 4 CO2 + Coproporphyrinogen III | cytosol | 4.1.1.37 | - | -
Coproporphyrinogen oxidase (O2 required) | Coproporphyrinogen III + 2 H+ + O2 => 2 CO2 + 2 H2O + Protoporphyrinogen IX | cytosol | 1.3.3.3 | k141_47_93 | -
Protoporphyrinogen oxidase (aerobic) | 1.5 O2 + Protoporphyrinogen IX => 3 H2O + Protoporphyrin | cytosol | 1.3.3.4 | - | -
Ferrochelatase | Fe2+ + Protoporphyrin => 2 H+ + Protoheme | cytosol | 4.99.1.1 | - | -
Oxygen Independent coproporphyrinogen-III oxidase | 2 S-Adenosyl-L-methionine + Coproporphyrinogen III => 2 CO2 + 2 5'-Deoxyadenosine + 2 L-Methionine + Protoporphyrinogen IX | cytosol | 1.3.98.3, 1.3.99.22 | k141_47_93 | -
Aspartate 1-decarboxylase | L-Aspartate + H+ => Beta-Alanine + CO2 | cytosol | 4.1.1.11, 4.1.1.15 | - | -
Pantothenate synthase | Beta-Alanine + ATP + (R)-Pantoate => AMP + H+ + (R)-Pantothenate + Diphosphate | cytosol | 6.3.2.1 | k141_50_33 | -
Pantothenate kinase | ATP + (R)-Pantothenate => D-4'-Phosphopantothenate + ADP + H+ | cytosol | 2.7.1.33 | k141_43_48 | -
3-methyl-2-oxobutanoate hydroxymethyltransferase | 3-Methyl-2-oxobutanoate + H2O + 5,10-Methylenetetrahydrofolate => 2-Dehydropantoate + 5,6,7,8-Tetrahydrofolate | cytosol | 2.1.2.11 | - | -
2-dehydropantoate 2-reductase | 2-Dehydropantoate + H+ + NADPH => NADP+ + (R)-Pantoate | cytosol | 1.1.1.169 | k141_56_58 or k141_56_59 | -
4-Hydroxy-L-threonine kinase | 4-Hydroxy-L-threonine + ATP => ADP + H+ + O-Phospho-4-hydroxy-L-threonine | cytosol | 2.7.1 | - | -
4-Hydroxy-L-threonine synthase | H2O + O-Phospho-4-hydroxy-L-threonine => 4-Hydroxy-L-threonine + Phosphate | cytosol | 4.2.3.1 | k141_52_123 | -
Pyridoxine 5-phosphate phosphatase | H2O + Pyridoxine 5'-phosphate => Phosphate + Pyridoxine | cytosol | 3.1.3.74 | k141_66_52 | -
Pyridoxine kinase | ATP + Pyridoxine => ADP + H+ + Pyridoxine 5'-phosphate | cytosol | 2.7.1.35 | k141_32_11 | -